# Metabolic pathways - Pseudomonas tructae (part 3 of 10)
KEGG pathway ptk01100
Organism: Pseudomonas tructae (Prokaryotes > Bacteria > other Gammaproteobacteria > Pseudomonas)
Derived from the reference map by orthology, which does not show that the pathway is active here.

Gluconeogenesis, oxaloacetate => fructose-6P (module M00003, complete in this genome):
5. 3-Phospho-D-glyceroyl phosphate <=> D-Glyceraldehyde 3-phosphate. D-Glyceraldehyde 3-phosphate + Orthophosphate + NAD+ <=> 3-Phospho-D-glyceroyl phosphate + NADH + H+ (R01061, EC 1.2.1.12). Catalysed by glyceraldehyde 3-phosphate dehydrogenase (phosphorylating): gap (EXN22_06690), EXN22_18845.
6. D-Glyceraldehyde 3-phosphate <=> Glycerone phosphate (R01015, EC 5.3.1.1). Catalysed by triosephosphate isomerase (TIM): EXN22_23855.
7. Glycerone phosphate + D-Glyceraldehyde 3-phosphate <=> D-Fructose 1,6-bisphosphate. D-Fructose 1,6-bisphosphate <=> Glycerone phosphate + D-Glyceraldehyde 3-phosphate (R01068, EC 4.1.2.13). Catalysed by fructose-bisphosphate aldolase, class II: fba (EXN22_03685).
8. D-Fructose 1,6-bisphosphate <=> D-Fructose 6-phosphate. D-Fructose 1,6-bisphosphate + H2O <=> D-Fructose 6-phosphate + Orthophosphate (R00762, EC 3.1.3.11). Catalysed by fructose-1,6-bisphosphatase I: EXN22_03280.

Benzoate degradation, benzoate => catechol / methylbenzoate => methylcatechol (module M00551, complete in this genome):
1. Benzoate <=> (1R,6S)-1,6-Dihydroxycyclohexa-2,4-diene-1-carboxylate. Benzoate + NADH + H+ + Oxygen <=> (1R,6S)-1,6-Dihydroxycyclohexa-2,4-diene-1-carboxylate + NAD+ (R05621, EC 1.14.12.10). Catalysed by benzoate/toluate 1,2-dioxygenase subunit alpha: benA (EXN22_01385); benzoate/toluate 1,2-dioxygenase subunit beta: benB (EXN22_01380); benzoate/toluate 1,2-dioxygenase reductase component: EXN22_01375.
2. (1R,6S)-1,6-Dihydroxycyclohexa-2,4-diene-1-carboxylate <=> Catechol. (1R,6S)-1,6-Dihydroxycyclohexa-2,4-diene-1-carboxylate + NAD+ <=> Catechol + NADH + CO2 + H+ (R00813, EC 1.3.1.25). Catalysed by dihydroxycyclohexadiene carboxylate dehydrogenase: EXN22_01370.
3. New starting compound: Toluate <=> cis-1,2-Dihydroxy-4-methylcyclohexa-3,5-diene-1-carboxylate. Toluate + Oxygen + NADH + H+ <=> cis-1,2-Dihydroxy-4-methylcyclohexa-3,5-diene-1-carboxylate + NAD+ (R05290, EC 1.14.12.-). Catalysed by benzoate/toluate 1,2-dioxygenase subunit alpha: benA; benzoate/toluate 1,2-dioxygenase subunit beta: benB; benzoate/toluate 1,2-dioxygenase reductase component: EXN22_01375.
4. cis-1,2-Dihydroxy-4-methylcyclohexa-3,5-diene-1-carboxylate <=> 4-Methylcatechol. cis-1,2-Dihydroxy-4-methylcyclohexa-3,5-diene-1-carboxylate + NAD+ <=> 4-Methylcatechol + CO2 + NADH + H+ (R05292, EC 1.3.1.67). Catalysed by dihydroxycyclohexadiene carboxylate dehydrogenase: EXN22_01370.
5. New starting compound: o-Toluate <=> 1,2-Dihydroxy-6-methylcyclohexa-3,5-dienecarboxylate. o-Toluate + Oxygen + NADH + H+ <=> 1,2-Dihydroxy-6-methylcyclohexa-3,5-dienecarboxylate + NAD+ (R05428, EC 1.14.12.-). Catalysed by benzoate/toluate 1,2-dioxygenase subunit alpha: benA; benzoate/toluate 1,2-dioxygenase subunit beta: benB; benzoate/toluate 1,2-dioxygenase reductase component: EXN22_01375.
6. 1,2-Dihydroxy-6-methylcyclohexa-3,5-dienecarboxylate <=> 2,3-Dihydroxytoluene. 1,2-Dihydroxy-6-methylcyclohexa-3,5-dienecarboxylate + NAD+ <=> 2,3-Dihydroxytoluene + NADH + CO2 + H+ (R05314, EC 1.3.1.68). Catalysed by dihydroxycyclohexadiene carboxylate dehydrogenase: EXN22_01370.
7. New starting compound: m-Methylbenzoate <=> 1,6-Dihydroxy-5-methylcyclohexa-2,4-dienecarboxylate. m-Methylbenzoate + NADH + Oxygen + H+ <=> 1,6-Dihydroxy-5-methylcyclohexa-2,4-dienecarboxylate + NAD+ (R05665, EC 1.14.12.-). Catalysed by benzoate/toluate 1,2-dioxygenase subunit alpha: benA; benzoate/toluate 1,2-dioxygenase subunit beta: benB; benzoate/toluate 1,2-dioxygenase reductase component: EXN22_01375.
8. 1,6-Dihydroxy-5-methylcyclohexa-2,4-dienecarboxylate <=> 2,3-Dihydroxytoluene. 1,6-Dihydroxy-5-methylcyclohexa-2,4-dienecarboxylate + NAD+ <=> 2,3-Dihydroxytoluene + CO2 + NADH + H+ (R05309, EC 1.3.1.-). Catalysed by dihydroxycyclohexadiene carboxylate dehydrogenase: EXN22_01370.

Ubiquinone biosynthesis, O2-independent, prokaryotes, chorismate (+ polyprenyl-PP) => ubiquinol (module M00989, complete in this genome):
1. Chorismate <=> 4-Hydroxybenzoate. Reaction R01302 (EXN22_01065), as in step 1 of module M00117.
2. 4-Hydroxybenzoate + all-trans-Polyprenyl diphosphate <=> 4-Hydroxy-3-polyprenylbenzoate. Reaction R05000 (EXN22_01070), as in step 2 of module M00117.
3. 4-Hydroxy-3-polyprenylbenzoate <=> 2-Polyprenylphenol. Reaction R04985 (EXN22_00480, EXN22_24360), as in step 3 of module M00117.
4. 2-Polyprenylphenol <=> 2-Polyprenyl-6-hydroxyphenol. 2-Polyprenylphenol + Prephenate + Acceptor <=> 2-Polyprenyl-6-hydroxyphenol + Phenylpyruvate + CO2 + Reduced acceptor (R13439, EC 1.97.1.15). Catalysed by 2-(all-trans-polyprenyl)phenol 6-hydroxylase (prephenate) UbiU: EXN22_12610; 2-(all-trans-polyprenyl)phenol 6-hydroxylase (prephenate) UbiV: EXN22_12615.
5. 2-Polyprenyl-6-hydroxyphenol <=> 2-Polyprenyl-6-methoxyphenol. Reaction R08769 (ubiG), as in step 5 of module M00117.
6. 2-Polyprenyl-6-methoxyphenol <=> 2-Methoxy-6-all-trans-polyprenyl-1,4-benzoquinol. 2-Polyprenyl-6-methoxyphenol + Prephenate + Acceptor <=> 2-Methoxy-6-all-trans-polyprenyl-1,4-benzoquinol + Phenylpyruvate + CO2 + Reduced acceptor (R13440, EC 1.97.1.15). Catalysed by 2-(all-trans-polyprenyl)phenol 6-hydroxylase (prephenate) UbiU: EXN22_12610; 2-(all-trans-polyprenyl)phenol 6-hydroxylase (prephenate) UbiV: EXN22_12615.
7. 2-Methoxy-6-all-trans-polyprenyl-1,4-benzoquinol <=> 5-Methoxy-2-methyl-3-(all-trans-polyprenyl)benzene-1,4-diol. Reaction R09737 (ubiE), as in step 7 of module M00117.
8. 5-Methoxy-2-methyl-3-(all-trans-polyprenyl)benzene-1,4-diol <=> 3-Demethylubiquinol. 5-Methoxy-2-methyl-3-(all-trans-polyprenyl)benzene-1,4-diol + Prephenate + Acceptor <=> 3-Demethylubiquinol + Phenylpyruvate + CO2 + Reduced acceptor (R13441, EC 1.97.1.15). Catalysed by 2-(all-trans-polyprenyl)phenol 6-hydroxylase (prephenate) UbiU: EXN22_12610; 2-(all-trans-polyprenyl)phenol 6-hydroxylase (prephenate) UbiV: EXN22_12615.
9. 3-Demethylubiquinol <=> Ubiquinol. Reaction R12657 (ubiG), as in step 9 of module M00117.

PreQ1 biosynthesis, GTP => 7-Aminomethyl-7-deazaguanine (module M00988, complete in this genome):
1. GTP <=> Formamidopyrimidine nucleoside triphosphate. Reaction R00428 (folE, EXN22_01325), as in step 1 of module M00126.
2. Formamidopyrimidine nucleoside triphosphate <=> 2,5-Diaminopyrimidine nucleoside triphosphate. Reaction R05046 (folE, EXN22_01325), as in step 2 of module M00126.
3. 2,5-Diaminopyrimidine nucleoside triphosphate <=> 2,5-Diamino-6-(5'-triphosphoryl-3',4'-trihydroxy-2'-oxopentyl)-amino-4-oxopyrimidine. Reaction R05048 (folE, EXN22_01325), as in step 3 of module M00126.
4. 2,5-Diamino-6-(5'-triphosphoryl-3',4'-trihydroxy-2'-oxopentyl)-amino-4-oxopyrimidine <=> 7,8-Dihydroneopterin 3'-triphosphate. Reaction R04639 (folE, EXN22_01325), as in step 4 of module M00126.
5. 7,8-Dihydroneopterin 3'-triphosphate <=> 6-Carboxy-5,6,7,8-tetrahydropterin. 7,8-Dihydroneopterin 3'-triphosphate + H2O <=> 6-Carboxy-5,6,7,8-tetrahydropterin + Acetaldehyde + Triphosphate (R09959, EC 4.1.2.50). Catalysed by 6-pyruvoyltetrahydropterin/6-carboxytetrahydropterin synthase: queD (EXN22_10620).
6. 6-Carboxy-5,6,7,8-tetrahydropterin <=> 7-Carboxy-7-carbaguanine. 6-Carboxy-5,6,7,8-tetrahydropterin <=> 7-Carboxy-7-carbaguanine + Ammonia (R10002, EC 4.3.99.3). Catalysed by 7-carboxy-7-deazaguanine synthase: queE (EXN22_07925).
7. 7-Carboxy-7-carbaguanine <=> 7-Cyano-7-carbaguanine. 2 ATP + Ammonia + 7-Carboxy-7-carbaguanine <=> 2 AMP + 2 Diphosphate + 7-Cyano-7-carbaguanine (R09978, EC 6.3.4.20). Catalysed by 7-cyano-7-deazaguanine synthase: queC (EXN22_07930), EXN22_17525.
8. 7-Cyano-7-carbaguanine <=> 7-Aminomethyl-7-carbaguanine. 7-Aminomethyl-7-carbaguanine + 2 NADP+ <=> 7-Cyano-7-carbaguanine + 2 NADPH + 2 H+ (R07605, EC 1.7.1.13). Catalysed by 7-cyano-7-deazaguanine reductase: queF (EXN22_18790).

Shikimate pathway, phosphoenolpyruvate + erythrose-4P => chorismate (module M00022, complete in this genome):
1. Phosphoenolpyruvate + D-Erythrose 4-phosphate <=> 2-Dehydro-3-deoxy-D-arabino-heptonate 7-phosphate. Phosphoenolpyruvate + D-Erythrose 4-phosphate + H2O <=> 2-Dehydro-3-deoxy-D-arabino-heptonate 7-phosphate + Orthophosphate (R01826, EC 2.5.1.54). Catalysed by 3-deoxy-7-phosphoheptulonate synthase: EXN22_14435, EXN22_18485, EXN22_20005.
2. 2-Dehydro-3-deoxy-D-arabino-heptonate 7-phosphate <=> 3-Dehydroquinate. 2-Dehydro-3-deoxy-D-arabino-heptonate 7-phosphate <=> 3-Dehydroquinate + Orthophosphate (R03083, EC 4.2.3.4). Catalysed by 3-dehydroquinate synthase: EXN22_02965.
3. 3-Dehydroquinate <=> 3-Dehydroshikimate. 3-Dehydroquinate <=> 3-Dehydroshikimate + H2O (R03084, EC 4.2.1.10). Catalysed by 3-dehydroquinate dehydratase II: aroQ (EXN22_04480).
4. 3-Dehydroshikimate <=> Shikimate. Shikimate + NADP+ <=> 3-Dehydroshikimate + NADPH + H+ (R02413, EC 1.1.1.25). Catalysed by shikimate dehydrogenase: EXN22_01715.
5. Shikimate <=> Shikimate 3-phosphate. ATP + Shikimate <=> ADP + Shikimate 3-phosphate (R02412, EC 2.7.1.71). Catalysed by shikimate kinase: aroK (EXN22_02960).
6. Shikimate 3-phosphate <=> 5-O-(1-Carboxyvinyl)-3-phosphoshikimate. Phosphoenolpyruvate + Shikimate 3-phosphate <=> Orthophosphate + 5-O-(1-Carboxyvinyl)-3-phosphoshikimate (R03460, EC 2.5.1.19). Catalysed by 3-phosphoshikimate 1-carboxyvinyltransferase: EXN22_14370; cyclohexadieny/prephenate dehydrogenase / 3-phosphoshikimate 1-carboxyvinyltransferase: EXN22_20430.
7. 5-O-(1-Carboxyvinyl)-3-phosphoshikimate <=> Chorismate. 5-O-(1-Carboxyvinyl)-3-phosphoshikimate <=> Chorismate + Orthophosphate (R01714, EC 4.2.3.5). Catalysed by chorismate synthase: EXN22_20230.

NAD biosynthesis, aspartate => quinolinate => NAD (module M00115, complete in this genome):
1. L-Aspartate <=> Iminoaspartate. L-Aspartate + Oxygen <=> Iminoaspartate + Hydrogen peroxide (R00481, EC 1.4.3.16). Catalysed by L-aspartate oxidase: EXN22_21890. Alternatively: L-Aspartate + NAD+ <=> Iminoaspartate + NADH + H+ (R07410, EC 1.4.1.21). Catalysed by aspartate dehydrogenase: EXN22_08370. Alternatively: L-Aspartate + NADP+ <=> Iminoaspartate + NADPH + H+ (R07407, EC 1.4.1.21). Catalysed by aspartate dehydrogenase: EXN22_08370.
2. Iminoaspartate <=> Quinolinate. Quinolinate + 2 H2O + Orthophosphate <=> Iminoaspartate + Glycerone phosphate (R04292, EC 2.5.1.72). Catalysed by quinolinate synthase: nadA (EXN22_08015).
3. Quinolinate <=> Nicotinate D-ribonucleotide. Nicotinate D-ribonucleotide + Diphosphate + CO2 <=> Quinolinate + 5-Phospho-alpha-D-ribose 1-diphosphate (R03348, EC 2.4.2.19). Catalysed by nicotinate-nucleotide pyrophosphorylase (carboxylating): EXN22_05665.
4. Nicotinate D-ribonucleotide <=> Deamino-NAD+. ATP + Nicotinate D-ribonucleotide <=> Diphosphate + Deamino-NAD+ (R03005, EC 2.7.7.18). Catalysed by nicotinate-nucleotide adenylyltransferase: nadD (EXN22_24305).
5. Deamino-NAD+ <=> NAD+. ATP + Deamino-NAD+ + Ammonia <=> AMP + Diphosphate + NAD+ (R00189, EC 6.3.1.5). Catalysed by NAD+ synthase: nadE (EXN22_04175), nadE (EXN22_18265).

Pyridoxal phosphate biosynthesis, erythrose-4P => pyridoxal-P (module M00124, complete in this genome):
1. D-Erythrose 4-phosphate <=> 4-Phospho-D-erythronate. D-Erythrose 4-phosphate + NAD+ + H2O <=> 4-Phospho-D-erythronate + NADH + H+ (R01825, EC 1.2.1.72). Catalysed by D-erythrose 4-phosphate dehydrogenase: epd (EXN22_03665).
2. 4-Phospho-D-erythronate <=> 2-Oxo-3-hydroxy-4-phosphobutanoate. 4-Phospho-D-erythronate + NAD+ <=> 2-Oxo-3-hydroxy-4-phosphobutanoate + NADH + H+ (R04210, EC 1.1.1.290). Catalysed by erythronate-4-phosphate dehydrogenase: pdxB (EXN22_19030).
3. 2-Oxo-3-hydroxy-4-phosphobutanoate <=> O-Phospho-4-hydroxy-L-threonine. O-Phospho-4-hydroxy-L-threonine + 2-Oxoglutarate <=> 2-Oxo-3-hydroxy-4-phosphobutanoate + L-Glutamate (R05085, EC 2.6.1.52). Catalysed by phosphoserine aminotransferase: serC (EXN22_20440).
4. O-Phospho-4-hydroxy-L-threonine <=> 2-Amino-3-oxo-4-phosphonooxybutyrate. O-Phospho-4-hydroxy-L-threonine + NAD+ <=> 2-Amino-3-oxo-4-phosphonooxybutyrate + NADH + H+ (R05681, EC 1.1.1.262). Catalysed by 4-hydroxythreonine-4-phosphate dehydrogenase: pdxA (EXN22_25170).
5. 2-Amino-3-oxo-4-phosphonooxybutyrate <=> 3-Amino-2-oxopropyl phosphate. 2-Amino-3-oxo-4-phosphonooxybutyrate <=> 3-Amino-2-oxopropyl phosphate + CO2 (R07406, EC 1.1.1.262). Catalysed by 4-hydroxythreonine-4-phosphate dehydrogenase: pdxA.
6. 3-Amino-2-oxopropyl phosphate <=> Pyridoxine phosphate. 3-Amino-2-oxopropyl phosphate + 1-Deoxy-D-xylulose 5-phosphate <=> Pyridoxine phosphate + Orthophosphate + 2 H2O (R05838, EC 2.6.99.2). Catalysed by pyridoxine 5-phosphate synthase: EXN22_21840.
7. Pyridoxine phosphate <=> Pyridoxal phosphate. Pyridoxine phosphate + Oxygen <=> Hydrogen peroxide + Pyridoxal phosphate (R00278, EC 1.4.3.5). Catalysed by pyridoxamine 5'-phosphate oxidase: pdxH (EXN22_12595), pdxH (EXN22_21370).

Betaine degradation, bacteria, betaine => pyruvate (module M00975, complete in this genome):
1. Betaine <=> N,N-Dimethylglycine. Betaine + NADH + H+ + Oxygen <=> N,N-Dimethylglycine + NAD+ + Formaldehyde + H2O (R13016, EC 1.14.13.251). Catalysed by glycine betaine monooxygenase A: gbcA (EXN22_25700); glycine betaine monooxygenase B: gbcB (EXN22_25690).
2. N,N-Dimethylglycine <=> Sarcosine. N,N-Dimethylglycine + 2 Oxidized ferredoxin + H2O <=> Sarcosine + Formaldehyde + 2 Reduced ferredoxin + 2 H+ (R13028, EC 1.5.7.3). Catalysed by N,N-dimethylglycine/sarcosine dehydrogenase: dgcA (EXN22_25720); N,N-dimethylglycine/sarcosine dehydrogenase ferredoxin subunit: dgcB (EXN22_25715); N,N-dimethylglycine/sarcosine catabolism electron transfer flavoprotein subunit alpha: EXN22_25710; N,N-dimethylglycine/sarcosine catabolism electron transfer flavoprotein subunit beta: EXN22_25705.
3. Sarcosine <=> Glycine. Sarcosine + H2O + Oxygen <=> Glycine + Formaldehyde + Hydrogen peroxide (R00610, EC 1.5.3.1). Catalysed by sarcosine oxidase, subunit alpha: EXN22_25635; sarcosine oxidase, subunit beta: EXN22_25645; sarcosine oxidase, subunit delta: EXN22_25640; sarcosine oxidase, subunit gamma: soxG (EXN22_25630). Alternatively: Sarcosine + Tetrahydrofolate + Oxygen <=> Glycine + 5,10-Methylenetetrahydrofolate + Hydrogen peroxide (R12967, EC 1.5.3.24). Catalysed by sarcosine oxidase, subunit alpha: EXN22_25635; sarcosine oxidase, subunit beta: EXN22_25645; sarcosine oxidase, subunit delta: EXN22_25640; sarcosine oxidase, subunit gamma: soxG. Alternatively: Sarcosine + 2 Oxidized ferredoxin + H2O <=> Glycine + Formaldehyde + 2 Reduced ferredoxin + 2 H+ (R13029, EC 1.5.7.3). Catalysed by N,N-dimethylglycine/sarcosine dehydrogenase: dgcA; N,N-dimethylglycine/sarcosine dehydrogenase ferredoxin subunit: dgcB; N,N-dimethylglycine/sarcosine catabolism electron transfer flavoprotein subunit alpha: EXN22_25710; N,N-dimethylglycine/sarcosine catabolism electron transfer flavoprotein subunit beta: EXN22_25705.
4. Glycine <=> L-Serine. 5,10-Methylenetetrahydrofolate + Glycine + H2O <=> Tetrahydrofolate + L-Serine (R00945, EC 2.1.2.1). Catalysed by glycine hydroxymethyltransferase: EXN22_05140, EXN22_25650.
5. L-Serine <=> Pyruvate. L-Serine <=> Pyruvate + Ammonia (R00220, EC 4.3.1.17, 4.3.1.19). Catalysed by L-serine dehydratase: EXN22_06610, EXN22_14945, EXN22_25785; threonine dehydratase: ilvA (EXN22_02585), EXN22_08495, ilvA (EXN22_13415); L-serine/L-threonine ammonia-lyase: EXN22_14240.

UDP-MurNAc biosynthesis, Fru-6P => UDP-MurNAc (module M00995, complete in this genome):
1. D-Fructose 6-phosphate <=> D-Glucosamine 6-phosphate. L-Glutamine + D-Fructose 6-phosphate <=> L-Glutamate + D-Glucosamine 6-phosphate (R00768, EC 2.6.1.16). Catalysed by glutamine---fructose-6-phosphate transaminase (isomerizing): glmS (EXN22_01480), EXN22_06875.
2. D-Glucosamine 6-phosphate <=> alpha-D-Glucosamine 1-phosphate. alpha-D-Glucosamine 1-phosphate <=> D-Glucosamine 6-phosphate (R02060, EC 5.4.2.10). Catalysed by phosphoglucosamine mutase: EXN22_23860.
3. alpha-D-Glucosamine 1-phosphate <=> N-Acetyl-alpha-D-glucosamine 1-phosphate. Acetyl-CoA + alpha-D-Glucosamine 1-phosphate <=> CoA + N-Acetyl-alpha-D-glucosamine 1-phosphate (R05332, EC 2.3.1.157). Catalysed by bifunctional UDP-N-acetylglucosamine pyrophosphorylase / glucosamine-1-phosphate N-acetyltransferase: glmU (EXN22_01490).
4. N-Acetyl-alpha-D-glucosamine 1-phosphate <=> UDP-N-acetyl-alpha-D-glucosamine. UTP + N-Acetyl-alpha-D-glucosamine 1-phosphate <=> Diphosphate + UDP-N-acetyl-alpha-D-glucosamine (R00416, EC 2.7.7.23). Catalysed by bifunctional UDP-N-acetylglucosamine pyrophosphorylase / glucosamine-1-phosphate N-acetyltransferase: glmU.
5. UDP-N-acetyl-alpha-D-glucosamine <=> UDP-N-acetyl-3-(1-carboxyvinyl)-D-glucosamine. Phosphoenolpyruvate + UDP-N-acetyl-alpha-D-glucosamine <=> UDP-N-acetyl-3-(1-carboxyvinyl)-D-glucosamine + Orthophosphate (R00660, EC 2.5.1.7). Catalysed by UDP-N-acetylglucosamine 1-carboxyvinyltransferase: murA (EXN22_06500).
6. UDP-N-acetyl-3-(1-carboxyvinyl)-D-glucosamine <=> UDP-N-acetylmuramate. UDP-N-acetylmuramate + NAD+ <=> UDP-N-acetyl-3-(1-carboxyvinyl)-D-glucosamine + NADH + H+ (R03191, EC 1.3.1.98). Catalysed by UDP-N-acetylmuramate dehydrogenase: EXN22_19845. Alternatively: UDP-N-acetylmuramate + NADP+ <=> UDP-N-acetyl-3-(1-carboxyvinyl)-D-glucosamine + NADPH + H+ (R03192, EC 1.3.1.98). Catalysed by UDP-N-acetylmuramate dehydrogenase: EXN22_19845.

Tryptophan biosynthesis, chorismate => tryptophan (module M00023, complete in this genome):
1. Chorismate <=> Anthranilate. Chorismate + Ammonia <=> Anthranilate + Pyruvate + H2O (R00985, EC 4.1.3.27). Catalysed by anthranilate synthase component I: EXN22_25095; anthranilate synthase component II: EXN22_25085. Alternatively: Chorismate + L-Glutamine <=> Anthranilate + Pyruvate + L-Glutamate (R00986, EC 4.1.3.27). Catalysed by anthranilate synthase component I: EXN22_25095; anthranilate synthase component II: EXN22_25085.
2. Anthranilate <=> N-(5-Phospho-D-ribosyl)anthranilate. N-(5-Phospho-D-ribosyl)anthranilate + Diphosphate <=> Anthranilate + 5-Phospho-alpha-D-ribose 1-diphosphate (R01073, EC 2.4.2.18). Catalysed by anthranilate phosphoribosyltransferase: trpD (EXN22_25080).
3. N-(5-Phospho-D-ribosyl)anthranilate <=> 1-(2-Carboxyphenylamino)-1-deoxy-D-ribulose 5-phosphate (R03509, EC 5.3.1.24). Catalysed by phosphoribosylanthranilate isomerase: EXN22_19595.
4. 1-(2-Carboxyphenylamino)-1-deoxy-D-ribulose 5-phosphate <=> Indoleglycerol phosphate. 1-(2-Carboxyphenylamino)-1-deoxy-D-ribulose 5-phosphate <=> Indoleglycerol phosphate + CO2 + H2O (R03508, EC 4.1.1.48). Catalysed by indole-3-glycerol phosphate synthase: trpC (EXN22_25075).
5. Indoleglycerol phosphate <=> L-Tryptophan. L-Serine + Indoleglycerol phosphate <=> L-Tryptophan + D-Glyceraldehyde 3-phosphate + H2O (R02722, EC 4.2.1.20). Catalysed by tryptophan synthase alpha chain: EXN22_01725; tryptophan synthase beta chain: trpB (EXN22_01730).

Ornithine biosynthesis, glutamate => ornithine (module M00028, complete in this genome):
1. L-Glutamate <=> N-Acetyl-L-glutamate. Acetyl-CoA + L-Glutamate <=> CoA + N-Acetyl-L-glutamate (R00259, EC 2.3.1.1). Catalysed by glutamate N-acetyltransferase / amino-acid N-acetyltransferase: argJ (EXN22_22600); amino-acid N-acetyltransferase: argA (EXN22_00330).
2. N-Acetyl-L-glutamate <=> N-Acetyl-L-glutamate 5-phosphate. ATP + N-Acetyl-L-glutamate <=> ADP + N-Acetyl-L-glutamate 5-phosphate (R02649, EC 2.7.2.8). Catalysed by acetylglutamate kinase: argB (EXN22_00900).
3. N-Acetyl-L-glutamate 5-phosphate <=> N-Acetyl-L-glutamate 5-semialdehyde. N-Acetyl-L-glutamate 5-semialdehyde + Orthophosphate + NADP+ <=> N-Acetyl-L-glutamate 5-phosphate + NADPH + H+ (R03443, EC 1.2.1.38). Catalysed by N-acetyl-gamma-glutamyl-phosphate reductase: argC (EXN22_11735), EXN22_25015.
4. N-Acetyl-L-glutamate 5-semialdehyde <=> N-Acetylornithine. N-Acetylornithine + 2-Oxoglutarate <=> N-Acetyl-L-glutamate 5-semialdehyde + L-Glutamate (R02283, EC 2.6.1.11). Catalysed by acetylornithine/N-succinyldiaminopimelate aminotransferase: EXN22_25360.
5. N-Acetylornithine <=> L-Ornithine. N-Acetylornithine + H2O <=> Acetate + L-Ornithine (R00669, EC 3.5.1.16). Catalysed by acetylornithine deacetylase: EXN22_00335, argE (EXN22_14295). Alternatively: N-Acetylornithine + L-Glutamate <=> L-Ornithine + N-Acetyl-L-glutamate (R02282, EC 2.3.1.35). Catalysed by glutamate N-acetyltransferase / amino-acid N-acetyltransferase: argJ.

Pyrimidine degradation, uracil => beta-alanine, thymine => 3-aminoisobutanoate (module M00046, complete in this genome):
1. Uracil <=> 5,6-Dihydrouracil. 5,6-Dihydrouracil + NAD+ <=> Uracil + NADH + H+ (R00977, EC 1.3.1.1). Catalysed by dihydropyrimidine dehydrogenase (NAD+) subunit PreT: EXN22_12050; dihydropyrimidine dehydrogenase (NAD+) subunit PreA: preA (EXN22_12045).
2. 5,6-Dihydrouracil <=> 3-Ureidopropionate. 5,6-Dihydrouracil + H2O <=> 3-Ureidopropionate (R02269, EC 3.5.2.2). Catalysed by dihydropyrimidinase: hydA (EXN22_12055).
3. 3-Ureidopropionate <=> beta-Alanine. 3-Ureidopropionate + H2O <=> beta-Alanine + CO2 + Ammonia (R00905, EC 3.5.1.6). Catalysed by beta-ureidopropionase / N-carbamoyl-L-amino-acid hydrolase: EXN22_12065.
4. New starting compound: Thymine <=> (R)-5,6-Dihydrothymine. (R)-5,6-Dihydrothymine + NAD+ <=> Thymine + NADH + H+ (R11026, EC 1.3.1.1). Catalysed by dihydropyrimidine dehydrogenase (NAD+) subunit PreT: EXN22_12050; dihydropyrimidine dehydrogenase (NAD+) subunit PreA: preA.
5. (R)-5,6-Dihydrothymine <=> (R)-3-Ureidoisobutyrate. (R)-5,6-Dihydrothymine + H2O <=> (R)-3-Ureidoisobutyrate (R03055, EC 3.5.2.2). Catalysed by dihydropyrimidinase: hydA.
6. (R)-3-Ureidoisobutyrate <=> (R)-3-Amino-2-methylpropanoate. (R)-3-Ureidoisobutyrate + H2O <=> (R)-3-Amino-2-methylpropanoate + CO2 + Ammonia (R04666, EC 3.5.1.6). Catalysed by beta-ureidopropionase / N-carbamoyl-L-amino-acid hydrolase: EXN22_12065.

Glyoxylate cycle (module M00012, complete in this genome):
1. Acetyl-CoA + Oxaloacetate <=> Citrate. Reaction R00351 (gltA, EXN22_18405), as in step 1 of module M00009.
2. Citrate <=> cis-Aconitate. Reaction R01325 (acnA, acnB), as in step 2 of module M00009.
3. cis-Aconitate <=> Isocitrate. Reaction R01900 (acnA, acnB), as in step 2 of module M00009.
4. Isocitrate <=> Glyoxylate. Isocitrate <=> Succinate + Glyoxylate (R00479, EC 4.1.3.1). Catalysed by isocitrate/methylisocitrate lyase: aceA.
5. Acetyl-CoA + Glyoxylate <=> (S)-Malate. (S)-Malate + CoA <=> Acetyl-CoA + H2O + Glyoxylate (R00472, EC 2.3.3.9). Catalysed by malate synthase: EXN22_25450.
6. (S)-Malate <=> Oxaloacetate. Reaction R00342 (EXN22_13150), as in step 10 of module M00009.

Threonine biosynthesis, aspartate => homoserine => threonine (module M00018, complete in this genome):
1. L-Aspartate <=> 4-Phospho-L-aspartate. Reaction R00480 (EXN22_08930), as in step 1 of module M00016.
2. 4-Phospho-L-aspartate <=> L-Aspartate 4-semialdehyde. Reaction R02291 (asd), as in step 2 of module M00016.
3. L-Aspartate 4-semialdehyde <=> L-Homoserine. L-Homoserine + NAD+ <=> L-Aspartate 4-semialdehyde + NADH + H+ (R01773, EC 1.1.1.3). Catalysed by homoserine dehydrogenase: EXN22_07075. Alternatively: L-Homoserine + NADP+ <=> L-Aspartate 4-semialdehyde + NADPH + H+ (R01775, EC 1.1.1.3). Catalysed by homoserine dehydrogenase: EXN22_07075.
4. L-Homoserine <=> O-Phospho-L-homoserine. ATP + L-Homoserine <=> ADP + O-Phospho-L-homoserine (R01771, EC 2.7.1.39). Catalysed by phosphoserine / homoserine phosphotransferase: thrH (EXN22_18440); homoserine kinase type II: EXN22_01925.
5. O-Phospho-L-homoserine <=> L-Threonine. O-Phospho-L-homoserine + H2O <=> L-Threonine + Orthophosphate (R01466, EC 4.2.3.1). Catalysed by threonine synthase: EXN22_07080.

Pyrimidine deoxyribonucleotide biosynthesis, UDP => dTTP (module M00938, complete in this genome):
1. UDP <=> dUDP. Reaction R02018 (EXN22_21095, EXN22_21100), as in step 7 of module M00053.
2. dUDP <=> dUTP. Reaction R02331 (EXN22_06080), as in step 8 of module M00053.
3. dUTP <=> dUMP. dUTP + H2O <=> dUMP + Diphosphate (R02100, EC 3.6.1.23). Catalysed by dUTP diphosphatase: EXN22_00890.
4. dUMP <=> dTMP. dUMP + 5,10-Methylenetetrahydrofolate <=> Dihydrofolate + dTMP (R02101, EC 2.1.1.45). Catalysed by thymidylate synthase: EXN22_02635.
5. dTMP <=> dTDP. ATP + dTMP <=> ADP + dTDP (R02094, EC 2.7.4.9). Catalysed by dTMP kinase: EXN22_19770.
6. dTDP <=> dTTP. ATP + dTDP <=> ADP + dTTP (R02093, EC 2.7.4.6). Catalysed by nucleoside-diphosphate kinase: EXN22_06080.

Adenine ribonucleotide degradation, AMP => Urate (module M00958, complete in this genome):
1. AMP <=> IMP. Reaction R00181. No gene is listed for this step.
2. IMP <=> Inosine. IMP + H2O <=> Inosine + Orthophosphate (R01126, EC 3.1.3.5, 3.1.3.-). Catalysed by 5'-nucleotidase: EXN22_18470; 5'/3'-nucleotidase: surE (EXN22_07555); GMP/IMP 5'-nucleotidase: EXN22_00050.
3. From the substrate of step 1: AMP <=> Adenosine. AMP + H2O <=> Adenosine + Orthophosphate (R00183, EC 3.1.3.5). Catalysed by 5'-nucleotidase: EXN22_18470; 5'/3'-nucleotidase: surE.
4. Adenosine <=> Inosine. Adenosine + H2O <=> Inosine + Ammonia (R01560, EC 3.5.4.4). Catalysed by purine-nucleoside/S-methyl-5'-thioadenosine phosphorylase / adenosine deaminase: pgeF (EXN22_23500).
5. Inosine <=> Hypoxanthine. Inosine + Orthophosphate <=> Hypoxanthine + alpha-D-Ribose 1-phosphate (R01863, EC 2.4.2.1). Catalysed by purine-nucleoside/S-methyl-5'-thioadenosine phosphorylase / adenosine deaminase: pgeF; purine/pyrimidine-nucleoside phosphorylase: EXN22_09790.
6. Hypoxanthine <=> Xanthine. Hypoxanthine + NAD+ + H2O <=> Xanthine + NADH + H+ (R01768, EC 1.17.1.4). Catalysed by xanthine dehydrogenase small subunit: xdhA (EXN22_09630); xanthine dehydrogenase large subunit: xdhB (EXN22_09625).
7. Xanthine <=> Urate. Xanthine + NAD+ + H2O <=> Urate + NADH + H+ (R02103, EC 1.17.1.4). Catalysed by xanthine dehydrogenase small subunit: xdhA; xanthine dehydrogenase large subunit: xdhB.

Guanine ribonucleotide biosynthesis, IMP => GDP,GTP (module M00050, complete in this genome):
1. IMP <=> Xanthosine 5'-phosphate. IMP + NAD+ + H2O <=> Xanthosine 5'-phosphate + NADH + H+ (R01130, EC 1.1.1.205). Catalysed by IMP dehydrogenase: guaB (EXN22_06820).
2. Xanthosine 5'-phosphate <=> GMP. ATP + Xanthosine 5'-phosphate + Ammonia <=> AMP + Diphosphate + GMP (R01230, EC 6.3.5.2). Catalysed by GMP synthase (glutamine-hydrolysing): guaA (EXN22_06825). Alternatively: ATP + Xanthosine 5'-phosphate + L-Glutamine + H2O <=> AMP + Diphosphate + GMP + L-Glutamate (R01231, EC 6.3.5.2). Catalysed by GMP synthase (glutamine-hydrolysing): guaA.
3. GMP <=> GDP. ATP + GMP <=> ADP + GDP (R00332, EC 2.7.4.8). Catalysed by guanylate kinase: EXN22_00930.
4. GDP <=> GTP. ATP + GDP <=> ADP + GTP (R00330, EC 2.7.4.6). Catalysed by nucleoside-diphosphate kinase: EXN22_06080.

Pyrimidine ribonucleotide biosynthesis, UMP => UDP/UTP,CDP/CTP (module M00052, complete in this genome):
1. UMP <=> UDP. ATP + UMP <=> ADP + UDP (R00158, EC 2.7.4.22). Catalysed by uridylate kinase: EXN22_07420.
2. UDP <=> UTP. ATP + UDP <=> ADP + UTP (R00156, EC 2.7.4.6). Catalysed by nucleoside-diphosphate kinase: EXN22_06080.
3. UTP <=> CTP. ATP + UTP + Ammonia <=> ADP + Orthophosphate + CTP (R00571, EC 6.3.4.2). Catalysed by CTP synthase: EXN22_07500. Alternatively: ATP + UTP + L-Glutamine + H2O <=> ADP + Orthophosphate + CTP + L-Glutamate (R00573, EC 6.3.4.2). Catalysed by CTP synthase: EXN22_07500.
4. CTP <=> CDP. ATP + CDP <=> ADP + CTP (R00570, EC 2.7.4.6). Catalysed by nucleoside-diphosphate kinase: EXN22_06080.

ADP-LDmanHep biosynthesis, sedoheptulose-7P => ADP-LDmanHep (module M00064, complete in this genome):
1. Sedoheptulose 7-phosphate <=> D-glycero-beta-D-manno-Heptose 7-phosphate (R05645, EC 5.3.1.28). Catalysed by D-sedoheptulose 7-phosphate isomerase: EXN22_22720.
2. D-glycero-beta-D-manno-Heptose 7-phosphate <=> D-glycero-beta-D-manno-Heptose 1,7-bisphosphate. ATP + D-glycero-beta-D-manno-Heptose 7-phosphate <=> ADP + D-glycero-beta-D-manno-Heptose 1,7-bisphosphate (R05646, EC 2.7.1.167). Catalysed by D-beta-D-heptose 7-phosphate kinase / D-beta-D-heptose 1-phosphate adenosyltransferase: hldE (EXN22_03805).
3. D-glycero-beta-D-manno-Heptose 1,7-bisphosphate <=> D-glycero-beta-D-manno-Heptose 1-phosphate. D-glycero-beta-D-manno-Heptose 1,7-bisphosphate + H2O <=> D-glycero-beta-D-manno-Heptose 1-phosphate + Orthophosphate (R05647, EC 3.1.3.82). Catalysed by D-glycero-D-manno-heptose 1,7-bisphosphate phosphatase: gmhB (EXN22_01645).
4. D-glycero-beta-D-manno-Heptose 1-phosphate <=> ADP-D-glycero-beta-D-manno-heptose. ATP + D-glycero-beta-D-manno-Heptose 1-phosphate <=> Diphosphate + ADP-D-glycero-beta-D-manno-heptose (R05644, EC 2.7.7.70). Catalysed by D-beta-D-heptose 7-phosphate kinase / D-beta-D-heptose 1-phosphate adenosyltransferase: hldE.
5. ADP-D-glycero-beta-D-manno-heptose <=> ADP-L-glycero-beta-D-manno-heptose (R05176, EC 5.1.3.20). Catalysed by ADP-L-glycero-D-manno-heptose 6-epimerase: rfaD (EXN22_25950).
